Butanoate metabolism in Myxococcus xanthus (strain DK 1622)
Subsystem of Path2Models BMID000000140860, a genome-scale metabolic model of Myxococcus xanthus (strain DK 1622). It holds 24 reactions and 49 genes.
The model assigns no subsystems; reactions are grouped by the KEGG pathway of their KEGG reaction, so a group may be only a fragment of its pathway. Arrows are two-way because the pipeline did not curate directions.

1. Butanoyl-CoA:oxygen 2-oxidoreductase (MNXR54960_i), EC 1.3.3.6, 1.3.8.1, 1.3.8.7, 1.3.99.-, 1.3.99.2, 1.3.99.3
   H(+) + crotonoyl-CoA(4-) + FADH2 <=> H(+) + butanoyl-CoA + FAD  (intracellular)
   Genes: MXAN_RS03835 [MXAN_0797] or MXAN_RS14770 [MXAN_3048] or MXAN_RS28710 [MXAN_5921] or MXAN_RS31150 [MXAN_6432]

2. Butanoyl-CoA:(acceptor) 2,3-oxidoreductase (MNXR410_i), EC 1.3.1.44, 1.3.8.1, 1.3.99.2
   H(+) + NADH(2-) + crotonoyl-CoA(4-) <=> butanoyl-CoA + NAD(+)  (intracellular)
   Genes: MXAN_RS03835 [MXAN_0797] or MXAN_RS14770 [MXAN_3048] or MXAN_RS28710 [MXAN_5921] or MXAN_RS31150 [MXAN_6432]

3. Butanoyl-CoA:acetate CoA-transferase (MNXR980_i), EC 2.8.3.8
   acetyl-CoA(4-) + butyrate <=> butanoyl-CoA + acetate  (intracellular)
   Genes: MetaCyc_GIWU_3758_MONOMER

4. (E)-Glutaconate CoA-transferase (MNXR59581_i), EC 2.8.3.12
   H(+) + 2-hydroxyglutarate(2-) + acetyl-CoA(4-) <=> acetate + 2-Hydroxyglutaryl-CoA  (intracellular)
   Genes: MXAN_RS20700 [MXAN_4264] or MXAN_RS20705 [MXAN_4265]

5. (S)-3-Hydroxybutanoyl-CoA:NAD+ oxidoreductase (MNXR2899_i), EC 1.1.1.157, 1.1.1.211, 1.1.1.35
   H(+) + NADH(2-) + acetoacetyl-CoA(4-) <=> (S)-3-hydroxybutanoyl-CoA(4-) + NAD(+)  (intracellular)
   Genes: MXAN_RS24960 [MXAN_5136] or fadJ [MXAN_5371] or MXAN_RS33820 [MXAN_6987] or MXAN_RS10530 [MXAN_2179] or MXAN_RS18435 [MXAN_3800]

6. (S)-3-Hydroxybutanoyl-CoA hydro-lyase (MNXR1863_i), EC 4.2.1.-, 4.2.1.116, 4.2.1.17, 4.2.1.55
   H2O + crotonoyl-CoA(4-) <=> (S)-3-hydroxybutanoyl-CoA(4-)  (intracellular)
   Genes: MXAN_RS09865 [MXAN_2034] or fadJ [MXAN_5371] or MXAN_RS28310 [MXAN_5841] or MXAN_RS33820 [MXAN_6987] or MXAN_RS18225 [MXAN_3757] or MXAN_RS18430 [MXAN_3799] or MetaCyc_GIWU_2675_MONOMER or MetaCyc_GIWU_2689_MONOMER or MetaCyc_GIWU_5551_MONOMER or MetaCyc_GIWU_6551_MONOMER or MetaCyc_GIWU_7094_MONOMER

7. (S)-3-Hydroxybutanoyl-CoA 3-epimerase (MNXR6494_i), EC 5.1.2.3
   (R)-3-hydroxybutanoyl-CoA(4-) <=> (S)-3-hydroxybutanoyl-CoA(4-)  (intracellular)
   Genes: fadJ [MXAN_5371] or MXAN_RS33820 [MXAN_6987]

8. (S)-3-Hydroxybutanoyl-CoA:NADP+ oxidoreductase (MNXR5688_i), EC 1.1.1.157, 1.1.1.35
   H(+) + acetoacetyl-CoA(4-) + NADPH <=> (S)-3-hydroxybutanoyl-CoA(4-) + NADP(+)  (intracellular)
   Genes: MXAN_RS10530 [MXAN_2179] or MXAN_RS18435 [MXAN_3800] or MXAN_RS24960 [MXAN_5136] or fadJ [MXAN_5371] or MXAN_RS33820 [MXAN_6987]

9. Succinate-semialdehyde:NADP+ oxidoreductase (MNXR4910_i), EC 1.2.1.16, 1.2.1.79
   2 H(+) + succinate(2-) + NADPH <=> 4-oxobutanoate + H2O + NADP(+)  (intracellular)
   Genes: MXAN_RS02945 [MXAN_0607] or MetaCyc_GIWU_2820_MONOMER

10. R03545 (MNXR5472_i), EC 1.1.1.-
   H(+) + butanal + NADPH <=> butan-1-ol + NADP(+)  (intracellular)

11. R03544 (MNXR15352_i), EC 1.1.1.-
   H(+) + NADH(2-) + butanal <=> butan-1-ol + NAD(+)  (intracellular)

12. Succinate-semialdehyde:NAD+ oxidoreductase (MNXR4909_i), EC 1.2.1.16, 1.2.1.24
   2 H(+) + NADH(2-) + succinate(2-) <=> 4-oxobutanoate + H2O + NAD(+)  (intracellular)
   Genes: MXAN_RS02945 [MXAN_0607]

13. 4-aminobutanoate:2-oxoglutarate aminotransferase (MNXR30569_i), EC 2.6.1.19
   4-oxobutanoate + L-glutamate <=> 4-aminobutanoate + 2-oxoglutarate  (intracellular)
   Genes: MetaCyc_GIWU_7313_MONOMER

14. succinyl-CoA:acetoacetate CoA-transferase (MNXR3946_i), EC 2.8.3.5
   acetoacetate + succinyl-CoA(5-) <=> acetoacetyl-CoA(4-) + succinate(2-)  (intracellular)
   Genes: MXAN_RS18385 [MXAN_3789] or MXAN_RS18390 [MXAN_3790]

15. Acetyl-CoA:acetyl-CoA C-acetyltransferase (MNXR341_i), EC 2.3.1.16, 2.3.1.9
   CoA + acetoacetyl-CoA(4-) <=> 2 acetyl-CoA(4-)  (intracellular)
   Genes: MXAN_RS18395 [MXAN_3791] or MXAN_RS28525 [MXAN_5883] or MXAN_RS33825 [MXAN_6988]

16. acetyl-CoA:acetoacetyl-CoA C-acetyltransferase (thioester-hydrolysing, carboxymethyl-forming) (MNXR2982_i), EC 2.3.3.10, 4.1.3.5
   H(+) + CoA + (3S)-3-hydroxy-3-methylglutaryl-CoA(5-) <=> acetoacetyl-CoA(4-) + H2O + acetyl-CoA(4-)  (intracellular)
   Genes: MXAN_RS20715 [MXAN_4267]

17. (S)-3-hydroxy-3-methylglutaryl-CoA acetoacetate-lyase (acetyl-CoA-forming) (MNXR2984_i), EC 4.1.3.4
   acetoacetate + acetyl-CoA(4-) <=> (3S)-3-hydroxy-3-methylglutaryl-CoA(5-)  (intracellular)
   Genes: MXAN_RS18210 [MXAN_3753] or MetaCyc_GIWU_3721_MONOMER

18. Acetyl-CoA:formate C-acetyltransferase (MNXR4175_i), EC 1.97.1.4, 2.3.1.54
   CoA + pyruvate <=> acetyl-CoA(4-) + formate  (intracellular)
   Genes: MXAN_RS01365 [MXAN_0278] or pdhA [MXAN_2666] or MXAN_RS12905 [MXAN_2667] or MXAN_RS12910 [MXAN_2668] or MXAN_RS20475 [MXAN_4217] or lpdA [MXAN_4219]

19. pyruvate:ferredoxin 2-oxidoreductase (CoA-acetylating) (MNXR56605_i), EC 1.2.7.-, 1.2.7.1
   H(+) + CO(2) + reduced ferredoxin + acetyl-CoA(4-) <=> CoA + oxidized ferredoxin + pyruvate  (intracellular)
   Genes: MXAN_RS01365 [MXAN_0278] or pdhA [MXAN_2666] or MXAN_RS12905 [MXAN_2667] or MXAN_RS12910 [MXAN_2668] or MXAN_RS20475 [MXAN_4217] or lpdA [MXAN_4219]

20. pyruvate:pyruvate acetaldehydetransferase (decarboxylating) (MNXR392_i), EC 2.2.1.6, 4.1.3.18
   H(+) + 2 pyruvate <=> CO(2) + 2-acetyllactate  (intracellular)
   Genes: MXAN_RS13770 [MXAN_2843] or MetaCyc_GIWU_2819_MONOMER

21. Succinate:ubiquinone oxidoreductase (MNXR35686_i), EC 1.3.5.1
   succinate(2-) + Ubiquinone <=> Ubiquinol + fumarate(2-)  (intracellular)
   Genes: MXAN_RS05145 [MXAN_1072] or sdhA [MXAN_3539] or sdhB [MXAN_3540] or MXAN_RS25380 [MXAN_5222] or MXAN_RS25390 [MXAN_5224] or MXAN_RS25395 [MXAN_5225]

22. Maleate cis-trans-isomerase (MNXR3385_i), EC 5.2.1.1
   fumarate(2-) <=> maleate(2-)  (intracellular)

23. (3R)-3-Hydroxybutanoyl-CoA hydro-lyase (MNXR154_i), EC 1.1.1.36, 4.2.1.55
   H2O + crotonoyl-CoA(4-) <=> (R)-3-hydroxybutanoyl-CoA(4-)  (intracellular)
   Genes: MXAN_RS18225 [MXAN_3757] or MXAN_RS18430 [MXAN_3799] or MetaCyc_GIWU_3725_MONOMER or MetaCyc_GIWU_3767_MONOMER

24. R04254 (MNXR36007_i), EC 2.3.1.-
   CoA + poly(3-hydroxybutyrate) <=> (R)-3-hydroxybutanoyl-CoA(4-)  (intracellular)
   Genes: MXAN_RS33290 [MXAN_6874]